Organism: Mus musculus
Category: Metabolite Pathway / Metabolic

## Reactions among these elements
1. Dihydroxyacetone phosphate + NADH => Glycerol 3-phosphate + NAD; catalysed by Glycerol-3-phosphate dehydrogenase [NAD(+)], cytoplasmic (Gpd1)
2. Tetradecanoyl-CoA  + Glycerol 3-phosphate => Coenzyme A + LysoPA(14:0/0:0); catalysed by Glycerol-3-phosphate acyltransferase (Gpam), glycerol-3-phosphate acyltransferase
3. LysoPA(14:0/0:0) + Eicosadienoyl-CoA => Coenzyme A + PA(14:0/20:2(11Z,14Z)); catalysed by 1-Acyl-sn-glycerol-3-phosphate acyltransferase (Agpat2)
4. PA(14:0/20:2(11Z,14Z)) + Water => DG(14:0/20:2(11Z,14Z)/0:0) + Phosphate; catalysed by Phosphatidate phosphatase (Lpin1)
5. DG(14:0/20:2(11Z,14Z)/0:0) + Myristoleoyl-CoA => TG(14:0/20:2(11Z,14Z)/14:1(9Z)) + Coenzyme A; catalysed by Diacylglycerol O-acyltransferase

## Proteins
Glycerol-3-phosphate dehydrogenase [NAD(+)], cytoplasmic (Gpd1, P13707); Glycerol-3-phosphate dehydrogenase [NAD(+)], cytoplasmic (Gpd1, Q5DTS5); Glycerol-3-phosphate acyltransferase; 1-acyl-sn-glycerol-3-phosphate acyltransferase

## Genes in the diagram
Gpam, Agpat1, Lpin1, Dgat1

## Metabolites
Coenzyme A; DG(14:0/20:2(11Z,14Z)/0:0); Dihydroxyacetone phosphate; Eicosadienoyl-CoA; Glycerol 3-phosphate; Hydrogen Ion; LysoPA(14:0/0:0); Myristoleoyl-CoA; NAD; NADH; PA(14:0/20:2(11Z,14Z)); Phosphate; Tetradecanoyl-CoA ; TG(14:0/20:2(11Z,14Z)/14:1(9Z)); Water

## Summary
A triglyceride (TG, triacylglycerol, TAG, or triacylglyceride) is an ester derived from glycerol and three fatty acids. Triglycerides are the main constituents of body fat in humans and other animals, as well as vegetable fat. They are also present in the blood to enable the bidirectional transference of adipose fat and blood glucose from the liver, and are a major component of human skin oils. (Wikipedia) De novo biosynthesis of triglycerides is also known as the phosphatidic acid pathway, and it is mainly associated with the liver and adipose tissue. All membrane-localized enzymes are coloured dark green in the image. First, dihydroxyacetone phosphate (or glycerone phosphate) from glycolysis is used by the cytosolic enzyme glycerol-3-phosphate dehydrogenase [NAD(+)] to synthesize sn-glycerol 3-phosphate. Second, the mitochondrial outer membrane enzyme glycerol-3-phosphate acyltransferase esterifies an acyl-group to the sn-1 position of sn-glycerol 3-phosphate to form 1-acyl-sn-glycerol 3-phosphate (lysophosphatidic acid or LPA). The next three steps are localized to the endoplasmic reticulum membrane. The enzyme 1-acyl-sn-glycerol-3-phosphate acyltransferase converts LPA into phosphatidic acid (1,2-diacyl-sn-glycerol 3-phosphate) by esterifying an acyl-group to the sn-2 position of the glycerol backbone. Next, magnesium-dependent phosphatidate phosphatase catalyzes the conversion of phosphatidic acid into diacylglycerol. Last, the enzyme diacylglycerol O-acyltransferase synthesizes triacylglycerol from diacylglycerol and a fatty acyl-CoA.

## References
PMID 3027100, PMID 3755721, PMID 3015943, PMID 1721057, PMID 16682971, PMID 16141072, PMID 9299423, PMID 14656967, PMID 15367102, PMID 11792863, PMID 11138012, PMID 9789033

Pathway: De Novo Triacylglycerol Biosynthesis TG(14:0/20:2(11Z,14Z)/14:1(9Z)) (SMP0139923)